One subsystem of KBase model GCF_000599985.1, a genome-scale metabolic model of Gilliamella apicola: 10 reactions and 8 genes.
The model file names no subsystems; reactions are grouped by the subsystem or pathway that their identifiers have in BiGG, VMH, KEGG or MetaCyc, so a group may be only a fragment of its pathway.

1. 5-Amino-2-oxopentanoate:2-oxoglutarate aminotransferase, EC 2.6.1.9
   2-Oxoglutarate + L-histidinol-phosphate <=> L-Glutamate + imidazole acetol-phosphate  (cytosol)
   Genes: hisC [GAPWK_RS07910]

2. 1-(5-phospho-D-ribosyl)-ATP:diphosphate phospho-alpha-D-ribosyl-transferase, EC 2.4.2.17
   ATP + PRPP => PPi + H+ + Phosphoribosyl-ATP  (cytosol)
   Genes: hisG [GAPWK_RS07900]

3. Phosphoribosyl-ATP pyrophosphohydrolase, EC 3.6.1.31
   H2O + Phosphoribosyl-ATP => PPi + 2 H+ + Phosphoribosyl-AMP  (cytosol)
   Genes: hisIE [GAPWK_RS07935]

4. 1-(5-phospho-D-ribosyl)-AMP 1,6-hydrolase, EC 3.5.4.19
   H2O + Phosphoribosyl-AMP <=> phosphoribosylformiminoaicar-phosphate  (cytosol)
   Genes: hisIE [GAPWK_RS07935]

5. N-(5'-Phospho-D-ribosylformimino)-5-amino-1- (5''-phospho-D-ribosyl)-4-imidazolecarboxamide ketol-isomerase, EC 5.3.1.16
   H+ + phosphoribosylformiminoaicar-phosphate <=> phosphoribulosylformimino-AICAR-phosphate  (cytosol)
   Genes: hisA [GAPWK_RS07925]

6. Imidazole-glycerol-3-phosphate synthase, EC 2.4.2.-, 4.1.3.-, 4.3.2.10
   L-Glutamine + phosphoribulosylformimino-AICAR-phosphate => L-Glutamate + 2 H+ + D-erythro-imidazol-glycerol-phosphate + AICAR  (cytosol)
   Genes: hisH [GAPWK_RS07920] and hisF [GAPWK_RS07930]

7. D-erythro-1-(Imidazol-4-yl)glycerol 3-phosphate hydro-lyase, EC 4.2.1.19
   D-erythro-imidazol-glycerol-phosphate => H2O + imidazole acetol-phosphate  (cytosol)
   Genes: hisB [GAPWK_RS07915]

8. L-Histidinol-phosphate phosphohydrolase, EC 3.1.3.15
   H2O + L-histidinol-phosphate => Phosphate + L-Histidinol  (cytosol)
   Genes: hisB [GAPWK_RS07915]

9. L-Histidinol:NAD+ oxidoreductase, EC 1.1.1.23
   NAD + L-Histidinol <=> NADH + H+ + L-Histidinal  (cytosol)
   Genes: hisD [GAPWK_RS07905]

10. L-Histidinal:NAD+ oxidoreductase, EC 1.1.1.23
   H2O + NAD + L-Histidinal => NADH + 2 H+ + L-Histidine  (cytosol)
   Genes: hisD [GAPWK_RS07905]

Subsystem: Histidine metabolism